# Cardiolipin Biosynthesis CL(10:0/12:0/i-18:0/20:0) (SMP0176904, PW178596)

Organism: Homo sapiens
Category: Metabolite Pathway / Metabolic

## Description
Cardiolipin (CL) is an important component of the inner mitochondrial membrane where it constitutes about 20% of the total lipid composition. It is essential for the optimal function of numerous enzymes that are involved in mitochondrial energy metabolism (Wikipedia). Cardiolipin biosynthesis occurs mainly in the mitochondria, but there also exists an alternative synthesis route for CDP-diacylglycerol that takes place in the endoplasmic reticulum. This second route may supplement this pathway. All membrane-localized enzymes are coloured dark green in the image. First, dihydroxyacetone phosphate (or glycerone phosphate) from glycolysis is used by the cytosolic enzyme glycerol-3-phosphate dehydrogenase [NAD(+)] to synthesize sn-glycerol 3-phosphate. Second, the mitochondrial outer membrane enzyme glycerol-3-phosphate acyltransferase esterifies an acyl-group to the sn-1 position of sn-glycerol 3-phosphate to form 1-acyl-sn-glycerol 3-phosphate (lysophosphatidic acid or LPA). Third, the enzyme 1-acyl-sn-glycerol-3-phosphate acyltransferase converts LPA into phosphatidic acid (PA or 1,2-diacyl-sn-glycerol 3-phosphate) by esterifying an acyl-group to the sn-2 position of the glycerol backbone. PA is then transferred to the inner mitochondrial membrane to continue cardiolipin synthesis. Fourth, magnesium-dependent phosphatidate cytidylyltransferase catalyzes the conversion of PA into CDP-diacylglycerol. Fifth, CDP-diacylglycerol--glycerol-3-phosphate 3-phosphatidyltransferase synthesizes phosphatidylglycerophosphate (PGP). Sixth, phosphatidylglycerophosphatase and protein-tyrosine phosphatase dephosphorylates PGP to form phosphatidylglycerol (PG). Last, cardiolipin synthase catalyzes the synthesis of cardiolipin by transferring a phosphatidyl group from a second CDP-diacylglycerol to PG. It requires a divalent metal cation cofactor.

## References
PMID 16678169, PMID 21173190, PMID 22409430, PMID 16460752, PMID 24549054, PMID 7772607, PMID 14702039, PMID 17974005